Glycerophospholipid metabolism in Staphylococcus epidermidis A487 (part 2 of 2)
Subsystem of AGORA2 Staphylococcus epidermidis A487, a genome-scale metabolic model of Staphylococcus epidermidis A487, version 2.01. It holds 159 reactions and 23 genes.

- 1-isopentadecanoyl-sn-glycerol 3-phosphate (13-methyl-tetradecanoyl, iso-C15) + fa3coa,Iso-C15:0 CoA Isopentadecanoyl-CoA → CoA + H+ + 1,2-diisopentadecanoyl-sn-glycerol 3-phosphate (13-methyl-tetradecanoyl, iso-C15) in the cytosol. isopentadecanoyl-1-acylglycerol-3-phosphate O-acyltransferase (EC 2.3.1.51), encoded by SEA486_RS06270.
- CTP + H+ + 1,2-diisopentadecanoyl-sn-glycerol 3-phosphate (13-methyl-tetradecanoyl, iso-C15) → CDP-1,2-diisopentadecanoylglycerol (13-methyl-tetradecanoyl, iso-C15) + Diphosphate in the cytosol. isopentadecanoyl-phosphatidate cytidylyltransferase (EC 2.7.7.41), encoded by SEA486_RS04095.
- CDP-1,2-diisopentadecanoylglycerol (13-methyl-tetradecanoyl, iso-C15) + Glycerol 3-phosphate → CMP + H+ + Phosphatidylglycerophosphate (13-methyltetradecanoyl, iso-C15) in the cytosol. isopentadecanoyl-CDPdiacylglycerolsn-glycerol-3-phosphate 3-phosphatidyltransferase (EC 2.7.8.5), encoded by SEA486_RS04205.
- Glycerol 3-phosphate + H+ + fa6coa,Iso-C16:0 CoA Isohexadecanoyl-CoA → 1-isohexadecanoyl-sn-glycerol 3-phosphate (14-methyl-pentadecanoyl, iso-C16) + CoA in the cytosol. isohexadecanoyl-glycerol-3-phosphate O-acyltransferase (EC 2.3.1.15), encoded by SEA486_RS04550 and SEA486_RS03940.
- 1-isohexadecanoyl-sn-glycerol 3-phosphate (14-methyl-pentadecanoyl, iso-C16) + fa6coa,Iso-C16:0 CoA Isohexadecanoyl-CoA → CoA + H+ + 1,2-diisohexadecanoyl-sn-glycerol 3-phosphate (14-methyl-pentadecanoyl, iso-C16) in the cytosol. isohexadecanoyl-1-acylglycerol-3-phosphate O-acyltransferase (EC 2.3.1.51), encoded by SEA486_RS06270.
- CTP + H+ + 1,2-diisohexadecanoyl-sn-glycerol 3-phosphate (14-methyl-pentadecanoyl, iso-C16) → CDP-1,2-diisohexadecanoylglycerol (14-methyl-pentadecanoyl, iso-C16) + Diphosphate in the cytosol. isohexadecanoyl-phosphatidate cytidylyltransferase (EC 2.7.7.41), encoded by SEA486_RS04095.
- CDP-1,2-diisohexadecanoylglycerol (14-methyl-pentadecanoyl, iso-C16) + Glycerol 3-phosphate → CMP + H+ + Phosphatidylglycerophosphate (14-methylpentadecanoyl, iso-C16) in the cytosol. isohexadecanoyl-CDPdiacylglycerolsn-glycerol-3-phosphate 3-phosphatidyltransferase (EC 2.7.8.5), encoded by SEA486_RS04205.
- Glycerol 3-phosphate + fa11coa, Iso-C17:0 CoA Isoheptadecanoyl-CoA → 1-isoheptadecanoyl-sn-glycerol 3-phosphate (15-methyl-hexadecanoyl, iso-C17) + CoA in the cytosol. isoheptadecanoyl-glycerol-3-phosphate O-acyltransferase (EC 2.3.1.15), encoded by SEA486_RS03940 and SEA486_RS04550.
- 1-isoheptadecanoyl-sn-glycerol 3-phosphate (15-methyl-hexadecanoyl, iso-C17) + fa11coa, Iso-C17:0 CoA Isoheptadecanoyl-CoA → CoA + 1,2-diisoheptadecanoyl-sn-glycerol 3-phosphate (15-methyl-hexadecanoyl, iso-C17) in the cytosol. isoheptadecanoyl-1-acylglycerol-3-phosphate O-acyltransferase (EC 2.3.1.51), encoded by SEA486_RS06270.
- CTP + H+ + 1,2-diisoheptadecanoyl-sn-glycerol 3-phosphate (15-methyl-hexadecanoyl, iso-C17) → CDP-1,2-diisoheptadecanoylglycerol (15-methyl-hexadecanoyl, iso-C17) + Diphosphate in the cytosol. isoheptadecanoyl-phosphatidate cytidylyltransferase (EC 2.7.7.41), encoded by SEA486_RS04095.
- CDP-1,2-diisoheptadecanoylglycerol (15-methyl-hexadecanoyl, iso-C17) + Glycerol 3-phosphate → CMP + H+ + Phosphatidylglycerophosphate (15-methyl-hexadecanoyl, iso-C17) in the cytosol. isoheptadecanoyl-CDPdiacylglycerolsn-glycerol-3-phosphate 3-phosphatidyltransferase (EC 2.7.8.5), encoded by SEA486_RS04205.
- H2O + Phosphatidylglycerophosphate (15-methyl-hexadecanoyl, iso-C17) → Phosphatidylglycerol (15-methyl-hexadecanoyl, iso-C17) + phosphate in the cytosol. isoheptadecanoyl-Phosphatidylglycerophosphate phosphohydrolase (EC 3.1.3.27), no gene assigned.
- CDP-1,2-diisoheptadecanoylglycerol (15-methyl-hexadecanoyl, iso-C17) + L-serine → CMP + H+ + Phosphatidylserine (15-methyl-hexadecanoyl, iso-C17) in the cytosol. isoheptadecanoyl-CDPdiacylglycerol-serine O-phosphatidyltransferase (EC 2.7.8.8), no gene assigned.
- H+ + Phosphatidylserine (15-methyl-hexadecanoyl, iso-C17) → CO2 + Phosphatidylethanolamine (15-methyl-hexadecanoyl, iso-C17) in the cytosol. isoheptadecanoyl-phosphatidylserine decarboxylase (EC 4.1.1.65), no gene assigned.
- H2O + 1,2-diisoheptadecanoyl-sn-glycerol 3-phosphate (15-methyl-hexadecanoyl, iso-C17) → 1,2-Diisoheptadecanoyl-sn-glycerol + phosphate in the cytosol. isoheptadecanoyl-phosphatidic acid phosphatase (EC 3.1.3.4), no gene assigned.
- 1,2-Diisoheptadecanoyl-sn-glycerol + ATP → ADP + H+ + 1,2-diisoheptadecanoyl-sn-glycerol 3-phosphate (15-methyl-hexadecanoyl, iso-C17) in the cytosol. isoheptadecanoyl-Diacylglycerol kinase (EC 2.7.1.107), encoded by SEA486_RS05550.
- CTP + Glycerol 3-phosphate + H+ → CDPglycerol + Diphosphate in the cytosol. glycerol-3-phosphate cytidylyltransferase (EC 2.7.7.39), encoded by SEA486_RS01420.
- Glycerol 3-phosphate + NAD+ ⇌ Dihydroxyacetone phosphate + H+ + NADH in the cytosol. Glycerol-3-Phosphate Dehydrogenase (NAD) (EC 1.1.1.94), encoded by SEA486_RS05110.
- Dihydroxyacetone phosphate + H2O → glycerone + phosphate in the cytosol. Alkaline Phosphatase (EC 3.1.3.1), encoded by SEA486_RS11105.
- Glycerol 3-phosphate + NADP+ → Dihydroxyacetone phosphate + H+ + NADPH in the cytosol. glycerol-3-phosphate dehydrogenase (NADP) (EC 1.1.1.94), encoded by SEA486_RS05110.
- Glycerol 3-phosphate + Ubiquinone-8 → Dihydroxyacetone phosphate + Ubiquinol-8 in the cytosol. glycerol-3-phosphate dehydrogenase (ubiquinone-8) (EC 1.1.99.5), encoded by SEA486_RS04295.
- Glycerol 3-phosphate + Menaquinone 8 → Dihydroxyacetone phosphate + Menaquinol 8 in the cytosol. glycerol-3-phosphate dehydrogenase (menaquinone-8) (EC 1.1.99.5), encoded by SEA486_RS04295.
- 2-Demethylmenaquinone 8 + Glycerol 3-phosphate → 2-Demethylmenaquinol 8 + Dihydroxyacetone phosphate in the cytosol. glycerol-3-phosphate dehydrogenase (demethylmenaquinone-8) (EC 1.1.99.5), encoded by SEA486_RS04295.
- FAD + Glycerol 3-phosphate → Dihydroxyacetone phosphate + FADH2 in the cytosol. glycerol 3 phosphate dehydrogenase FAD irreversible, encoded by SEA486_RS04295.
- CDP-1,2-dioctadecanoylglycerol + L-serine → CMP + H+ + phosphatidylserine (dioctadecanoyl, n-C18:0) in the cytosol. Phosphatidylserine syntase (n-C18:0) (EC 2.7.8.8), no gene assigned.
- H+ + phosphatidylserine (dioctadecanoyl, n-C18:0) → CO2 + phosphatidylethanolamine (dioctadecanoyl, n-C18:0) in the cytosol. Phosphatidylserine decarboxylase (n-C18:0) (EC 4.1.1.65), no gene assigned.
- 1,2-Dianteisopentadecanoyl-sn-glycerol + UDPglucose ⇌ H+ + Monoglucosyl-1,2 dianteisopentadecanoylglycerol + UDP in the cytosol. anteisopentadecanoyl-UDP-glucosyltransferase (monoglucosyl), encoded by SEA486_RS03060.
- Monoglucosyl-1,2 dianteisopentadecanoylglycerol + UDPglucose ⇌ Diglucosyl-1,2 dianteisopentadecanoylglycerol + H+ + UDP in the cytosol. anteisopentadecanoyl-UDP-glucosyltransferase (diglucosyl), encoded by SEA486_RS03060.
- Acetyl-CoA + H2O + 2,3,4,5-Tetrahydrodipicolinate ⇌ N Acetyl L 2 amino 6 oxopimelate + CoA in the cytosol. apolipoprotein N acyl transferase (EC 2.3.1.-), encoded by 904143.3.604.peg.
- 1,2-Diacyl-sn-glycerol (didodecanoyl, n-C12:0) + ATP → ADP + H+ + 1,2-didodecanoyl-sn-glycerol 3-phosphate in the cytosol. diacylglycerol kinase (n-C12:0) (EC 2.7.1.107), encoded by SEA486_RS05550.
- 1,2-Diacyl-sn-glycerol (ditetradecanoyl, n-C14:0) + ATP → ADP + H+ + 1,2-ditetradecanoyl-sn-glycerol 3-phosphate in the cytosol. diacylglycerol kinase (n-C14:0) (EC 2.7.1.107), encoded by SEA486_RS05550.
- 1,2-Diacyl-sn-glycerol (ditetradec-7-enoyl, n-C14:1) + ATP → ADP + H+ + 1,2-ditetradec-7-enoyl-sn-glycerol 3-phosphate in the cytosol. diacylglycerol kinase (n-C14:1) (EC 2.7.1.107), encoded by SEA486_RS05550.
- 1,2-Diacyl-sn-glycerol (dihexadecanoyl, n-C16:0) + ATP → ADP + H+ + 1,2-dihexadecanoyl-sn-glycerol 3-phosphate in the cytosol. diacylglycerol kinase (n-C16:0) (EC 2.7.1.107), encoded by SEA486_RS05550.
- 1,2-Diacyl-sn-glycerol (dihexadec-9-enoyl, n-C16:1) + ATP → ADP + H+ + 1,2-dihexadec-9-enoyl-sn-glycerol 3-phosphate in the cytosol. diacylglycerol kinase (n-C16:1) (EC 2.7.1.107), encoded by SEA486_RS05550.
- 1,2-Diacyl-sn-glycerol (dioctadecanoyl, n-C18:0) + ATP → ADP + H+ + 1,2-dioctadecanoyl-sn-glycerol 3-phosphate in the cytosol. diacylglycerol kinase (n-C18:0) (EC 2.7.1.107), encoded by SEA486_RS05550.
- 1,2-Diacyl-sn-glycerol (dioctadec-11-enoyl, n-C18:1) + ATP → ADP + H+ + 1,2-dioctadec-11-enoyl-sn-glycerol 3-phosphate in the cytosol. diacylglycerol kinase (n-C18:1) (EC 2.7.1.107), encoded by SEA486_RS05550.
- sn-Glycero-3-phosphocholine + H2O → Choline + Glycerol 3-phosphate + H+ in the cytosol. Glycerophosphodiester Phosphodiesterase (Glycerophosphocholine) (EC 3.1.4.2, 3.1.4.46), encoded by (SEA486_RS06225 or SEA486_RS03535) or (SEA486_RS02835 or SEA486_RS02830).
- 1,2-Dianteisopentadecanoyl-sn-glycerol + ATP → ADP + H+ + 1,2-dianteisopentadecanoyl-sn-glycerol 3-phosphate (12-methyl-tetradecanoyl, anteiso-C15) in the cytosol. anteisopentadecanoyl-Diacylglycerol kinase (EC 2.7.1.107), encoded by SEA486_RS05550.
- 1,2-Diisohexadecanoyl-sn-glycerol + ATP → ADP + H+ + 1,2-diisohexadecanoyl-sn-glycerol 3-phosphate (14-methyl-pentadecanoyl, iso-C16) in the cytosol. isohexadecanoyl-Diacylglycerol kinase (EC 2.7.1.107), encoded by SEA486_RS05550.
- 1,2-Diisopentadecanoyl-sn-glycerol + ATP → ADP + H+ + 1,2-diisopentadecanoyl-sn-glycerol 3-phosphate (13-methyl-tetradecanoyl, iso-C15) in the cytosol. isopentadecanoyl-Diacylglycerol kinase (EC 2.7.1.107), encoded by SEA486_RS05550.
- 1,2-Diisotetradecanoyl-sn-glycerol + ATP → ADP + H+ + 1,2-diisotetradecanoyl-sn-glycerol 3-phosphate (12-methyl-tridecanoyl, iso-C14) in the cytosol. isotetradecanoyl-Diacylglycerol kinase (EC 2.7.1.107), encoded by SEA486_RS05550.
- 1-Acyl-sn-glycero-3-phosphoethanolamine (n-C12:0) + H2O → laurate + sn-Glycero-3-phosphoethanolamine + H+ in the cytosol. Lysophospholipase L1 (2-acylglycerophosphoethanolamine, n-C12:0) (EC 3.1.1.5), encoded by SEA486_RS06460 or SEA486_RS04300 or SEA486_RS10950.
- sn-Glycero-3-phosphoethanolamine + H2O → Ethanolamine + Glycerol 3-phosphate + H+ in the cytosol. Glycerophosphodiester phosphodiesterase (Glycerophosphoethanolamine) (EC 3.1.4.46), encoded by (SEA486_RS03535 or SEA486_RS06225) or (SEA486_RS02830 or SEA486_RS02835).
- 1-Acyl-sn-glycero-3-phosphoethanolamine (n-C14:0) + H2O → sn-Glycero-3-phosphoethanolamine + H+ + tetradecanoate (n-C14:0) in the cytosol. Lysophospholipase L1 (2-acylglycerophosphoethanolamine, n-C14:0) (EC 3.1.1.5), encoded by SEA486_RS06460 or SEA486_RS04300 or SEA486_RS10950.
- 1-Acyl-sn-glycero-3-phosphoethanolamine (n-C14:1) + H2O → sn-Glycero-3-phosphoethanolamine + H+ + tetradecenoate (n-C14:1) in the cytosol. Lysophospholipase L1 (2-acylglycerophosphoethanolamine, n-C14:1) (EC 3.1.1.5), encoded by SEA486_RS10950 or SEA486_RS06460 or SEA486_RS04300.
- 1-Acyl-sn-glycero-3-phosphoethanolamine (n-C16:0) + H2O → sn-Glycero-3-phosphoethanolamine + H+ + Hexadecanoate (n-C16:0) in the cytosol. Lysophospholipase L1 (2-acylglycerophosphoethanolamine, n-C16:0) (EC 3.1.1.5), encoded by SEA486_RS04300 or SEA486_RS06460 or SEA486_RS10950.
- 1-Acyl-sn-glycero-3-phosphoethanolamine (n-C16:1) + H2O → sn-Glycero-3-phosphoethanolamine + H+ + Hexadecenoate (n-C16:1) in the cytosol. Lysophospholipase L1 (2-acylglycerophosphoethanolamine, n-C16:1) (EC 3.1.1.5), encoded by SEA486_RS04300 or SEA486_RS06460 or SEA486_RS10950.
- 1-Acyl-sn-glycero-3-phosphoethanolamine (n-C18:0) + H2O → sn-Glycero-3-phosphoethanolamine + H+ + octadecanoate (n-C18:0) in the cytosol. Lysophospholipase L1 (2-acylglycerophosphoethanolamine, n-C18:0) (EC 3.1.1.5), encoded by SEA486_RS06460 or SEA486_RS04300 or SEA486_RS10950.
- 1-Acyl-sn-glycero-3-phosphoethanolamine (n-C18:1) + H2O → sn-Glycero-3-phosphoethanolamine + H+ + octadecenoate (n-C18:1) in the cytosol. Lysophospholipase L1 (2-acylglycerophosphoethanolamine, n-C18:1) (EC 3.1.1.5), encoded by SEA486_RS04300 or SEA486_RS06460 or SEA486_RS10950.
- 1-Acyl-sn-glycero-3-phosphoglycerol (n-C12:0) + H2O → laurate + Glycerophosphoglycerol + H+ in the cytosol. Lysophospholipase L1 (2-acylglycerophosphoglycerol, n-C12:0) (EC 3.1.1.5), encoded by SEA486_RS10950 or SEA486_RS04300 or SEA486_RS06460.
- Glycerophosphoglycerol + H2O → Glycerol 3-phosphate + Glycerol + H+ in the cytosol. Glycerophosphodiester phosphodiesterase (Glycerophosphoglycerol) (EC 3.1.4.46), encoded by (SEA486_RS03535 or SEA486_RS06225) or (SEA486_RS02830 or SEA486_RS02835).
- 1-Acyl-sn-glycero-3-phosphoglycerol (n-C14:0) + H2O → Glycerophosphoglycerol + H+ + tetradecanoate (n-C14:0) in the cytosol. Lysophospholipase L1 (2-acylglycerophosphoglycerol, n-C14:0) (EC 3.1.1.5), encoded by SEA486_RS04300 or SEA486_RS06460 or SEA486_RS10950.
- 1-Acyl-sn-glycero-3-phosphoglycerol (n-C14:1) + H2O → Glycerophosphoglycerol + H+ + tetradecenoate (n-C14:1) in the cytosol. Lysophospholipase L1 (2-acylglycerophosphoglycerol, n-C14:1) (EC 3.1.1.5), encoded by SEA486_RS10950 or SEA486_RS04300 or SEA486_RS06460.
- 1-Acyl-sn-glycero-3-phosphoglycerol (n-C16:0) + H2O → Glycerophosphoglycerol + H+ + Hexadecanoate (n-C16:0) in the cytosol. Lysophospholipase L1 (2-acylglycerophosphoglycerol, n-C16:0) (EC 3.1.1.5), encoded by SEA486_RS04300 or SEA486_RS06460 or SEA486_RS10950.
- 1-Acyl-sn-glycero-3-phosphoglycerol (n-C16:1) + H2O → Glycerophosphoglycerol + H+ + Hexadecenoate (n-C16:1) in the cytosol. Lysophospholipase L1 (2-acylglycerophosphoglycerol, n-C16:1) (EC 3.1.1.5), encoded by SEA486_RS10950 or SEA486_RS04300 or SEA486_RS06460.
- 1-Acyl-sn-glycero-3-phosphoglycerol (n-C18:0) + H2O → Glycerophosphoglycerol + H+ + octadecanoate (n-C18:0) in the cytosol. Lysophospholipase L1 (2-acylglycerophosphoglycerol, n-C18:0) (EC 3.1.1.5), encoded by SEA486_RS10950 or SEA486_RS04300 or SEA486_RS06460.
- 1-Acyl-sn-glycero-3-phosphoglycerol (n-C18:1) + H2O → Glycerophosphoglycerol + H+ + octadecenoate (n-C18:1) in the cytosol. Lysophospholipase L1 (2-acylglycerophosphoglycerol, n-C18:1) (EC 3.1.1.5), encoded by SEA486_RS06460 or SEA486_RS04300 or SEA486_RS10950.
- 2-dodecanoyl-sn-glycerol 3-phosphate + H2O → laurate + Glycerol 3-phosphate + 2 H+ in the cytosol. Lysophospholipase L2 (2-acylglycerophosphotidate, n-C12:0) (EC 3.1.1.5), encoded by SEA486_RS06460 or SEA486_RS04300 or SEA486_RS10950.
- 2-tetradecanoyl-sn-glycerol 3-phosphate + H2O → Glycerol 3-phosphate + 2 H+ + tetradecanoate (n-C14:0) in the cytosol. Lysophospholipase L2 (2-acylglycerophosphotidate, n-C14:0) (EC 3.1.1.5), encoded by SEA486_RS04300 or SEA486_RS06460 or SEA486_RS10950.
- 2-tetradec-7-enoyl-sn-glycerol 3-phosphate + H2O → Glycerol 3-phosphate + 2 H+ + tetradecenoate (n-C14:1) in the cytosol. Lysophospholipase L2 (2-acylglycerophosphotidate, n-C14:1) (EC 3.1.1.5), encoded by SEA486_RS04300 or SEA486_RS06460 or SEA486_RS10950.
- 2-hexadecanoyl-sn-glycerol 3-phosphate + H2O → Glycerol 3-phosphate + 2 H+ + Hexadecanoate (n-C16:0) in the cytosol. Lysophospholipase L2 (2-acylglycerophosphotidate, n-C16:0) (EC 3.1.1.5), encoded by SEA486_RS10950 or SEA486_RS06460 or SEA486_RS04300.
- 2-hexadec-9-enoyl-sn-glycerol 3-phosphate + H2O → Glycerol 3-phosphate + 2 H+ + Hexadecenoate (n-C16:1) in the cytosol. Lysophospholipase L2 (2-acylglycerophosphotidate, n-C16:1) (EC 3.1.1.5), encoded by SEA486_RS04300 or SEA486_RS06460 or SEA486_RS10950.
- 2-octadecanoyl-sn-glycerol 3-phosphate + H2O → Glycerol 3-phosphate + 2 H+ + octadecanoate (n-C18:0) in the cytosol. Lysophospholipase L2 (2-acylglycerophosphotidate, n-C18:0) (EC 3.1.1.5), encoded by SEA486_RS10950 or SEA486_RS04300 or SEA486_RS06460.
- 2-octadec-11-enoyl-sn-glycerol 3-phosphate + H2O → Glycerol 3-phosphate + 2 H+ + octadecenoate (n-C18:1) in the cytosol. Lysophospholipase L2 (2-acylglycerophosphotidate, n-C18:1) (EC 3.1.1.5), encoded by SEA486_RS06460 or SEA486_RS04300 or SEA486_RS10950.
- 2-Acyl-sn-glycero-3-phosphoethanolamine (n-C12:0) + H2O → laurate + sn-Glycero-3-phosphoethanolamine + H+ in the cytosol. Lysophospholipase L2 (2-acylglycerophosphoethanolamine, n-C12:0) (EC 3.1.1.5), encoded by SEA486_RS04300 or SEA486_RS06460 or SEA486_RS10950.
- 2-Acyl-sn-glycero-3-phosphoethanolamine (n-C14:0) + H2O → sn-Glycero-3-phosphoethanolamine + H+ + tetradecanoate (n-C14:0) in the cytosol. Lysophospholipase L2 (2-acylglycerophosphoethanolamine, n-C14:0) (EC 3.1.1.5), encoded by SEA486_RS10950 or SEA486_RS06460 or SEA486_RS04300.
- 2-Acyl-sn-glycero-3-phosphoethanolamine (n-C14:1) + H2O → sn-Glycero-3-phosphoethanolamine + H+ + tetradecenoate (n-C14:1) in the cytosol. Lysophospholipase L2 (2-acylglycerophosphoethanolamine, n-C14:1) (EC 3.1.1.5), encoded by SEA486_RS04300 or SEA486_RS06460 or SEA486_RS10950.
- 2-Acyl-sn-glycero-3-phosphoethanolamine (n-C16:0) + H2O → sn-Glycero-3-phosphoethanolamine + H+ + Hexadecanoate (n-C16:0) in the cytosol. Lysophospholipase L2 (2-acylglycerophosphoethanolamine, n-C16:0) (EC 3.1.1.5), encoded by SEA486_RS06460 or SEA486_RS04300 or SEA486_RS10950.
- 2-Acyl-sn-glycero-3-phosphoethanolamine (n-C16:1) + H2O → sn-Glycero-3-phosphoethanolamine + H+ + Hexadecenoate (n-C16:1) in the cytosol. Lysophospholipase L2 (2-acylglycerophosphoethanolamine, n-C16:1) (EC 3.1.1.5), encoded by SEA486_RS10950 or SEA486_RS04300 or SEA486_RS06460.
- 2-Acyl-sn-glycero-3-phosphoethanolamine (n-C18:0) + H2O → sn-Glycero-3-phosphoethanolamine + H+ + octadecanoate (n-C18:0) in the cytosol. Lysophospholipase L2 (2-acylglycerophosphoethanolamine, n-C18:0) (EC 3.1.1.5), encoded by SEA486_RS04300 or SEA486_RS06460 or SEA486_RS10950.
- 2-Acyl-sn-glycero-3-phosphoethanolamine (n-C18:1) + H2O → sn-Glycero-3-phosphoethanolamine + H+ + octadecenoate (n-C18:1) in the cytosol. Lysophospholipase L2 (2-acylglycerophosphoethanolamine, n-C18:1) (EC 3.1.1.5), encoded by SEA486_RS06460 or SEA486_RS04300 or SEA486_RS10950.
- 2-Acyl-sn-glycero-3-phosphoglycerol (n-C12:0) + H2O → laurate + Glycerophosphoglycerol + H+ in the cytosol. Lysophospholipase L2 (2-acylglycerophosphoglycerol, n-C12:0) (EC 3.1.1.5), encoded by SEA486_RS10950 or SEA486_RS04300 or SEA486_RS06460.
- 2-Acyl-sn-glycero-3-phosphoglycerol (n-C14:0) + H2O → Glycerophosphoglycerol + H+ + tetradecanoate (n-C14:0) in the cytosol. Lysophospholipase L2 (2-acylglycerophosphoglycerol, n-C14:0) (EC 3.1.1.5), encoded by SEA486_RS10950 or SEA486_RS04300 or SEA486_RS06460.
- 2-Acyl-sn-glycero-3-phosphoglycerol (n-C14:1) + H2O → Glycerophosphoglycerol + H+ + tetradecenoate (n-C14:1) in the cytosol. Lysophospholipase L2 (2-acylglycerophosphoglycerol, n-C14:1) (EC 3.1.1.5), encoded by SEA486_RS10950 or SEA486_RS06460 or SEA486_RS04300.
- 2-Acyl-sn-glycero-3-phosphoglycerol (n-C16:0) + H2O → Glycerophosphoglycerol + H+ + Hexadecanoate (n-C16:0) in the cytosol. Lysophospholipase L2 (2-acylglycerophosphoglycerol, n-C16:0) (EC 3.1.1.5), encoded by SEA486_RS06460 or SEA486_RS04300 or SEA486_RS10950.
- 2-Acyl-sn-glycero-3-phosphoglycerol (n-C16:1) + H2O → Glycerophosphoglycerol + H+ + Hexadecenoate (n-C16:1) in the cytosol. Lysophospholipase L2 (2-acylglycerophosphoglycerol, n-C16:1) (EC 3.1.1.5), encoded by SEA486_RS10950 or SEA486_RS04300 or SEA486_RS06460.
- 2-Acyl-sn-glycero-3-phosphoglycerol (n-C18:0) + H2O → Glycerophosphoglycerol + H+ + octadecanoate (n-C18:0) in the cytosol. Lysophospholipase L2 (2-acylglycerophosphoglycerol, n-C18:0) (EC 3.1.1.5), encoded by SEA486_RS04300 or SEA486_RS06460 or SEA486_RS10950.
- 2-Acyl-sn-glycero-3-phosphoglycerol (n-C18:1) + H2O → Glycerophosphoglycerol + H+ + octadecenoate (n-C18:1) in the cytosol. Lysophospholipase L2 (2-acylglycerophosphoglycerol, n-C18:1) (EC 3.1.1.5), encoded by SEA486_RS10950 or SEA486_RS06460 or SEA486_RS04300.